Brevundimonas-naejangsanensis (paromita98/RECONSTRUCTION-OF-GENOME-SCALE-METABOLIC-MODEL): streptomycin biosynthesis
Organism: Brevundimonas naejangsanensis
5 reactions.

reaction | equation | compartment | EC | gene rule | PMID
rxn00704_c0: alpha-D-Glucose 1-phosphate 1,6-phosphomutase | Glucose-1-phosphate <=> D-glucose-6-phosphate | cytosol | 5.4.2.2, 2.7.5.1 | - | -
rxn00778_c0: D-Ribose 1,5-phosphomutase | Ribose 1-phosphate <=> ribose-5-phosphate | cytosol | 5.4.2.2, 2.7.5.1 | - | -
rxn02379_c0: alpha-D-Hexose 1-phosphate 1,6-phosphomutase | alpha-D-Hexose 1-phosphate <=> alpha-D-Hexose 6-phosphate | cytosol | 5.4.2.2, 2.7.5.1 | - | -
rxn12204_c0: alpha-D-glucose 1,6-phosphomutase | Glucose-1-phosphate <=> beta-D-Glucose 6-phosphate | cytosol | 5.4.2.2, 2.7.5.1 | - | -
rxn15115_c0: D-Ribose 1,5-phosphomutase | Ribose 1-phosphate <=> alpha-D-Ribose 5-phosphate | cytosol | 5.4.2.2, 2.7.5.1 | - | -